Automatically generated model for Zebrafish-Full-dko - Zebrafish-Full-dko (SimonLammmm/ad-pd-retinoid): Transport, Golgi Apparatus
Organism: an organism or community that the file does not name
3 reactions.
The model file names no subsystems; reactions are grouped by the subsystem or pathway that their identifiers have in BiGG, VMH, KEGG or MetaCyc, so a group may be only a fragment of its pathway.

1. Transport water, golgi (H2Otg)
   H2O [cytoplasm] <-> H2O [Golgi apparatus lumen]

2. phosphatidylcholine scramblase (PCHOL_HStg)
   Phosphatidylcholine [cytoplasm] <-> Phosphatidylcholine [Golgi apparatus lumen]

3. phosphatidylethanolamine scramblase (PE_HStg)
   Phosphatidylethanolamine [cytoplasm] <-> Phosphatidylethanolamine [Golgi apparatus lumen]